Pathway: O-Antigen repeat unit biosynthesis - Staphylococcus aureus subsp. aureus LGA251 (MRSA)
KEGG pathway suf00542
Organism: Staphylococcus aureus subsp. aureus LGA251 (MRSA) (Prokaryotes > Bacteria > Bacilli > Staphylococcus)
Genes are placed on KEGG's reference pathway by orthology. The organism may not use every step.
Class: Metabolism > Glycan biosynthesis and metabolism

[Genes]
  tarO (SARLGA251_06800): putative glycosyl transferase [K02851; EC 2.7.8.33, 2.7.8.35]
